One subsystem of Gut microbiome atlas model msp_0414, a genome-scale metabolic model of Duodenibacillus massiliensis (metagenomic species pangenome msp_0414): 3 reactions.
The model file names no subsystems; reactions are grouped by the subsystem or pathway that their identifiers have in BiGG, VMH, KEGG or MetaCyc, so a group may be only a fragment of its pathway.

- 3-phosphoadenylylsulfate + trdrd -> Adenosine 3-5-bisphosphate + Sulfite + trdox in the cytosol. adenosine 3',5'-bisphosphate,sulfite:oxidized-thioredoxin oxidoreductase (EC 1.8.4.8), no gene assigned.
- H2O + Sulfite + 2 Cytochrome c3+ -> Sulfate + 3 H+ + 2 Cytochrome c2+ in the cytosol. Sulfite:ferricytochrome-c oxidoreductase (EC 1.8.2.1), no gene assigned.
- Sulfite + Thiocyanate -> HCN + H2S2O3 in the cytosol. thiosulfate:cyanide sulfurtranserase (EC 2.8.1.1), no gene assigned.

Subsystem: Sulfur metabolism